Glutathione metabolism in Enterobacter cloacae EcWSU1
Subsystem of Path2Models BMID000000141065, a genome-scale metabolic model of Enterobacter cloacae EcWSU1. It holds 22 reactions and 38 genes.
The model assigns no subsystems; reactions are grouped by the KEGG pathway of their KEGG reaction, so a group may be only a fragment of its pathway. Arrows are two-way because the pipeline did not curate directions.

- H(+) + 6-O-phosphono-D-glucono-1,5-lactone + NADPH <=> NADP(+) + beta-D-glucose 6-phosphate(2-) in the intracellular. D-glucose-6-phosphate:NADP+ 1-oxidoreductase (EC 1.1.1.49), encoded by EcWSU1_02777 or MetaCyc_GHCE_2828_MONOMER. KEGG R00835, R02736.
- CO(2) + D-ribulose 5-phosphate(2-) + NADPH <=> 6-phosphonatooxy-D-gluconate + NADP(+) in the intracellular. 6-phospho-D-gluconate:NADP+ 2-oxidoreductase (decarboxylating) (EC 1.1.1.-, 1.1.1.44), encoded by EcWSU1_02956 or MetaCyc_GHCE_3014_MONOMER. KEGG R01528.
- CO(2) + 2-oxoglutarate + NADPH <=> NADP(+) + isocitrate(3-) in the intracellular. Isocitrate:NADP+ oxidoreductase (decarboxylating) (EC 1.1.1.42), encoded by EcWSU1_01732. KEGG R00267.
- H(+) + glutathione disulfide(2-) + NADPH <=> NADP(+) + 2 glutathione in the intracellular. glutathione:NADP+ oxidoreductase (EC 1.6.4.2, 1.8.1.7), encoded by EcWSU1_04304 or MetaCyc_GHCE_4392_MONOMER. KEGG R00115.
- hydrogen peroxide + 2 glutathione <=> glutathione disulfide(2-) + 2 H2O in the intracellular. glutathione:hydrogen-peroxide oxidoreductase (EC 1.11.1.9), encoded by EcWSU1_01092 or EcWSU1_01818 or MetaCyc_GHCE_1122_MONOMER. KEGG R00274.
- lipid + glutathione disulfide(2-) + 2 H2O <=> alkyl hydroperoxide + 2 glutathione in the intracellular. glutathione:lipid-hydroperoxide oxidoreductase (EC 1.11.1.12), encoded by MetaCyc_GHCE_1122_MONOMER. KEGG R03167.
- H(+) + glutathione + ADP + phosphate <=> glycine + ATP + L-gamma-glutamyl-L-cysteinate(1-) in the intracellular. gamma-L-glutamyl-L-cysteine:glycine ligase (ADP-forming) (EC 6.3.2.3), encoded by EcWSU1_03746 or MetaCyc_GHCE_3824_MONOMER. KEGG R00497.
- H(+) + L-gamma-glutamyl-L-cysteinate(1-) + ADP + phosphate <=> ATP + L-cysteine zwitterion + L-glutamate in the intracellular. L-glutamate:L-cysteine gamma-ligase (ADP-forming) (EC 6.3.2.2), encoded by EcWSU1_03503 or MetaCyc_GHCE_3573_MONOMER. KEGG R00894.
- H2O + L-cysteinylglycine <=> glycine + L-cysteine zwitterion in the intracellular. L-cysteinylglycine dipeptidase (EC 3.4.11.1, 3.4.11.2, 3.4.11.23, 3.4.13.-, 3.4.13.18, 3.4.13.3), encoded by EcWSU1_01522 or EcWSU1_03291 or EcWSU1_04018 or EcWSU1_03342 or EcWSU1_00847 or MetaCyc_GHCE_4100_MONOMER. KEGG R00899.
- H2O + R-S-Cysteinylglycine <=> S-alkyl-L-cysteine + glycine in the intracellular. R04951 (EC 3.4.11.1, 3.4.11.2, 3.4.11.23, 3.4.13.-), encoded by EcWSU1_01522 or EcWSU1_03291 or EcWSU1_04018 or EcWSU1_03342 or EcWSU1_00847. KEGG R04951.
- H2O + R-S-Glutathione <=> H(+) + R-S-Cysteinylglycine + L-glutamate in the intracellular. (5-Glutamyl)-peptide:amino-acid 5-glutamyltransferase (EC 2.3.2.2), encoded by EcWSU1_00833 or EcWSU1_01577 or EcWSU1_04223. KEGG R03916.
- H2O + glutathione <=> L-cysteinylglycine + L-glutamate in the intracellular. glutathione gamma-glutamylaminopeptidase (EC 2.3.2.2, 3.4.11.4, 3.4.19.13), encoded by EcWSU1_00833 or EcWSU1_01577 or EcWSU1_04223. KEGG R00494.
- H(+) + an L-amino acid + glutathione <=> 5-L-glutamyl amino acid + L-cysteinylglycine in the intracellular. glutathione:L-amino-acid 5-glutamyltransferase (EC 2.3.2.2), encoded by EcWSU1_00833 or EcWSU1_01577 or EcWSU1_04223 or MetaCyc_GHCE_861_MONOMER or MetaCyc_GHCE_1621_MONOMER or MetaCyc_GHCE_4311_MONOMER. KEGG R01262.
- H(+) + an L-amino acid + 5-oxo-L-prolinate <=> 5-L-glutamyl amino acid in the intracellular. (5-L-Glutamyl)-L-amino-acid 5-glutamyltransferase (cyclizing) (EC 2.3.2.4), encoded by MetaCyc_GHCE_441_MONOMER. KEGG R03749.
- 2 H2O + ATP + 5-oxo-L-prolinate <=> H(+) + ADP + L-glutamate + phosphate in the intracellular. 5-oxo-L-proline amidohydrolase (ATP-hydrolysing) (EC 3.5.2.9), no gene assigned. KEGG R00251.
- hexyl group + R-S-Glutathione <=> glutathione + RX in the intracellular. RX:glutathione R-transferase (EC 2.5.1.18), encoded by EcWSU1_00286 or EcWSU1_01920 or EcWSU1_01991 or EcWSU1_03181. KEGG R03522.
- H(+) + glutathionylspermidinium(2+) + ADP + phosphate <=> spermidine(3+) + ATP + glutathione in the intracellular. gamma-L-glutamyl-L-cysteinyl-glycine:spermidine ligase (ADP-forming) (EC 6.3.1.8, 6.3.1.9), encoded by EcWSU1_03782 or MetaCyc_GHCE_3861_MONOMER. KEGG R01917.
- spermidine(3+) + glutathione <=> glutathionylspermidinium(2+) + H2O in the intracellular. gamma-L-glutamyl-L-cysteinyl-glycine:spermidine amidase (EC 3.5.1.-, 3.5.1.78), encoded by EcWSU1_03782. KEGG R01918.
- H(+) + spermidine(3+) + 5'-S-methyl-5'-thioadenosine <=> putrescine + S-adenosylmethioninaminium in the intracellular. S-adenosylmethioninamine:putrescine 3-aminopropyltransferase (EC 2.5.1.16), encoded by EcWSU1_00739 or MetaCyc_GHCE_759_MONOMER. KEGG R01920.
- H(+) + 5'-S-methyl-5'-thioadenosine + spermine(4+) <=> spermidine(3+) + S-adenosylmethioninaminium in the intracellular. S-adenosylmethioninamine:spermidine 3-aminopropyltransferase (EC 2.5.1.16, 2.5.1.22), encoded by EcWSU1_00739. KEGG R02869.
- H(+) + 5'-S-methyl-5'-thioadenosine + aminopropylcadaverine <=> S-adenosylmethioninaminium + cadaverine in the intracellular. S-adenosylmethioninamine:cadaverine 3-aminopropyltransferase (EC 2.5.1.16), encoded by EcWSU1_00739. KEGG R08359.
- H(+) + L-ornithinium(1+) <=> putrescine + CO(2) in the intracellular. L-ornithine carboxy-lyase (putrescine-forming) (EC 4.1.1.17), encoded by EcWSU1_01254 or EcWSU1_03774 or MetaCyc_GHCE_1291_MONOMER. KEGG R00670.